One subsystem of 1496.3078.PATRIC.KEGGprot.bhi (csbl/cdifficile_diet_interactions), a genome-scale metabolic model of an organism or community that the file does not name: 28 reactions and 66 genes.
The model file names no subsystems; reactions are grouped by the subsystem or pathway that their identifiers have in BiGG, VMH, KEGG or MetaCyc, so a group may be only a fragment of its pathway.
Gene identifiers with a prefix, such as cdf:CD630_03340, appear to be sequence matches in KEGG and can belong to other species.

reaction | equation | compartment | EC | gene rule | PMID
ALCOHOL-DEHYDROG-RXN | Ethanol + NAD ⇌ NADH + H+ + Acetaldehyde | cytosol | 1.1.1.1, 1.1.1.71 | cdf:CD630_03340 or pfu:PF0075 or pdc:CDIF630_03291 or toc:Toce_0214 or pdc:CDIF630_03250 | -
Aldehyde Dehydrogenase, Putative (Aldh) | H2O + NAD + Acetaldehyde ⇌ NADH + Acetate + 2 H+ | cytosol | 1.2.1.3, 1.2.1.5 | cdc:CD196_2070 | -
Acetate--Coa Ligase (Adp-Forming) | ATP + CoA + Acetate ⇌ ADP + Phosphate + Acetyl-CoA | cytosol | 6.2.1.13 | tgg:A3K92_07265 | -
DIHYDLIPACETRANS-RXN | Acetyl-CoA + Dihydrolipoamide ⇌ S-Acetyldihydrolipoamide + CoA | cytosol | 2.3.1.12 | cdf:CD630_00380 | -
pyruvate synthase | CoA + Pyruvate + 2 Oxidizedferredoxin ⇌ CO2 + Acetyl-CoA + H+ + 2 Reducedferredoxin | cytosol | 1.2.7.-, 1.2.7.1 | pdc:CDIF630_02670 or cdf:CD630_26820 or pfu:PF1771 or pdc:CDIF630_02671 or cdf:CD630_01160 or cdf:CD630_21980 or pdc:CDIF630_02431 or cdf:CD630_01170 | -
Aldose 1-epimerase | D-Glucose ⇌ beta-D-Glucose | cytosol | 5.1.3.3 | synp:Syn7502_02178 | -
Glucokinase | ATP + beta-D-Glucose ⇌ ADP + H+ + beta-D-Glucose 6-phosphate | cytosol | 2.7.1.1, 2.7.1.2 | upv:EJN92_03410 or masw:AM586_23275 or plw:D5F53_09795 or myl:C3E77_01360 or aqt:FN924_15425 or pnr:AT302_01195 or bce:BC0441 or mfla:GO485_10425 or vil:CFK37_10350 or cdf:CD630_24590 | -
Salicin 6-phosphate glucohydrolase | Salicin-6P + H2O ⇌ Saligenin + beta-D-Glucose 6-phosphate | cytosol | 3.2.1.86 | pdc:CDIF630_03362 or cdc:CD196_2731 or cdf:CD630_31240 or cdc:CD196_0374 or cdf:CD630_08180 or cdf:CD630_30950 or cdc:CD196_2927 or cdf:CD630_31150 or cdf:CD630_31360 | -
Arbutin 6-phosphate glucohydrolase | Arbutin-6P + H2O ⇌ Quinol + beta-D-Glucose 6-phosphate | cytosol | 3.2.1.86 | pdc:CDIF630_03362 or cdc:CD196_2731 or cdf:CD630_31240 or cdc:CD196_0374 or cdf:CD630_08180 or cdf:CD630_30950 or cdc:CD196_2927 or cdf:CD630_31150 or cdf:CD630_31360 | -
Glucose-6-Phosphate Isomerase | D-glucose-6-phosphate ⇌ beta-D-Glucose 6-phosphate | cytosol | 5.1.3.15, 5.3.1.9 | cdf:CD630_32850 | -
Glucose-6-Phosphate Isomerase | beta-D-Glucose 6-phosphate ⇌ D-fructose-6-phosphate | cytosol | 5.3.1.9 | cdf:CD630_32850 | -
ATP:alpha-D-glucose 6-phosphotransferase | ALPHA-D-GLUCOSE + ATP ⇌ ADP + H+ + 6-O-phosphonato-alpha-D-glucopyranose | cytosol | 2.7.1.1, 2.7.1.2 | upv:EJN92_03410 or masw:AM586_23275 or plw:D5F53_09795 or myl:C3E77_01360 or aqt:FN924_15425 or pnr:AT302_01195 or bce:BC0441 or mfla:GO485_10425 or vil:CFK37_10350 or cdf:CD630_24590 | -
RXN-6182 | 6-O-phosphonato-alpha-D-glucopyranose ⇌ 6-O-phosphonato-beta-D-fructofuranose | cytosol | 5.3.1.9 | cdf:CD630_32850 | -
6-phosphofructokinase | ATP + 6-O-phosphonato-beta-D-fructofuranose ⇌ 1,6-di-O-phosphonato-beta-D-fructofuranose + ADP + H+ | cytosol | 2.7.1.11 | cdf:CD630_33950 or pdc:CDIF630_03359 or cdf:CD630_31100 | -
D-fructose 1,6-diphosphatase | H2O + 1,6-di-O-phosphonato-beta-D-fructofuranose ⇌ Phosphate + 6-O-phosphonato-beta-D-fructofuranose | cytosol | 3.1.3.11 | cdf:CD630_11910 | -
1,6-Diphosphofructose aldolase | 1,6-di-O-phosphonato-beta-D-fructofuranose ⇌ Glycerone-phosphate + Glyceraldehyde3-phosphate | cytosol | 4.1.2.13 | cdf:CD630_31350 or cdc:CD196_0388 | -
Triosephosphate Isomerase | Glyceraldehyde3-phosphate ⇌ Glycerone-phosphate | cytosol | 5.3.1.1 | cdf:CD630_31720 | -
D-glyceraldehyde 3-phosphate:NADP+ oxidoreductase | H2O + NADP + Glyceraldehyde3-phosphate ⇌ NADPH + 2 H+ + 3-Phosphoglycerate | cytosol | 1.2.1.9 | cdc:CD196_0524 | -
3-PGK | 3-Phosphoglycerate + ATP ⇌ 1,3-Bisphospho-D-glycerate + ADP | cytosol | 2.7.2.3 | cdf:CD630_31730 or dsd:GD606_04755 | -
3-phosphoglyceraldehyde dehydrogenase | NAD + Phosphate + Glyceraldehyde3-phosphate ⇌ NADH + H+ + 1,3-Bisphospho-D-glycerate | cytosol | 1.2.1.12, 1.2.1.59 | pdc:CDIF630_01964 or cdf:CD630_31740 | -
Protein-N(pai)-phosphohistidine:sugar N(pai)-phosphotransferase | Protein N-pros-phosphohistidine + ALPHA-D-GLUCOSE ⇌ Protein histidine + 6-O-phosphonato-alpha-D-glucopyranose | cytosol | 2.7.1.69 | cdf:CD630_31030 or cdf:CD630_30270 or cdf:CD630_30300 or cdf:CD630_25100 or cdc:CD196_2357 or cdf:CD630_13360 or vta:B1055 or pdc:CDIF630_03341 or cdf:CD630_26670 | -
Protein-N(pai)-phosphohistidine:sugar N(pai)-phosphotransferase | Salicin + Protein N-pros-phosphohistidine ⇌ Salicin-6P + Protein histidine | cytosol | 2.7.1.69 | cdf:CD630_31030 or cdf:CD630_30270 or cdc:CD196_2357 or sod:Sant_P0089 or pdc:CDIF630_03341 | -
Protein-N(pai)-phosphohistidine:sugar N(pai)-phosphotransferase | Ursin + Protein N-pros-phosphohistidine ⇌ Arbutin-6P + Protein histidine | cytosol | 2.7.1.69 | cdf:CD630_31030 or cdf:CD630_30270 or cdc:CD196_2357 or sod:Sant_P0089 or pdc:CDIF630_03341 | -
Enzyme N6-(Dihydrolipoyl)Lysine:Nad+ Oxidoreductase; Dihydrolipoyl Dehydrogenase | Dihydrolipoamide-E + NAD ⇌ Enzyme N6-(lipoyl)lysine + NADH + H+ | cytosol | 1.8.1.4 | cdc:CD196_0040 or cdf:CD630_07230 | -
Phosphoglucomutase | Glucose-1-phosphate ⇌ D-glucose-6-phosphate | cytosol | 5.4.2.2, 5.4.2.5 | cdf:CD630_27800 or cdf:CD630_15770 or salx:SALLE_v1c03860 | -
14-3-2-protein | 2-Phospho-D-glycerate ⇌ H2O + Phosphoenolpyruvate | cytosol | 4.2.1.11 | cdf:CD630_31700 | -
Gtp:Oxaloacetate Carboxy-Lyase (Adding Gtp;Phosphoenolpyruvate-Forming) | Oxaloacetate + GTP ⇌ CO2 + GDP + Phosphoenolpyruvate | cytosol | 4.1.1.32 | tbz:BK011_03200 | -
Itp:Oxaloacetate Carboxy-Lyase (Adding Itp; Phosphoenolpyruvate-Forming) | Oxaloacetate + ITP → CO2 + Phosphoenolpyruvate + IDP | cytosol | 4.1.1.32 | tbz:BK011_03200 | -

Genes: cdf:CD630_33950, pdc:CDIF630_03359, cdf:CD630_31100, cdf:CD630_03340, pfu:PF0075, pdc:CDIF630_03291, toc:Toce_0214, pdc:CDIF630_03250, cdf:CD630_31730, dsd:GD606_04755, pdc:CDIF630_03362, cdc:CD196_2731, cdf:CD630_31240, cdc:CD196_0374, cdf:CD630_08180, cdf:CD630_30950, cdc:CD196_2927, cdf:CD630_31150, cdf:CD630_31360, synp:Syn7502_02178, cdf:CD630_32850, upv:EJN92_03410, masw:AM586_23275, plw:D5F53_09795, myl:C3E77_01360, aqt:FN924_15425, pnr:AT302_01195, bce:BC0441, mfla:GO485_10425, vil:CFK37_10350, cdf:CD630_24590, cdf:CD630_31030, cdf:CD630_30270, cdf:CD630_30300, cdf:CD630_25100, cdc:CD196_2357, cdf:CD630_13360, vta:B1055, pdc:CDIF630_03341, cdf:CD630_26670, sod:Sant_P0089, cdc:CD196_0040, cdf:CD630_07230, cdc:CD196_0524, cdf:CD630_11910, cdf:CD630_00380, pdc:CDIF630_01964, cdf:CD630_31740, pdc:CDIF630_02670, cdf:CD630_26820, pfu:PF1771, pdc:CDIF630_02671, cdf:CD630_01160, cdf:CD630_21980, pdc:CDIF630_02431, cdf:CD630_01170, cdf:CD630_27800, cdf:CD630_15770, salx:SALLE_v1c03860, cdf:CD630_31700, cdf:CD630_31350, cdc:CD196_0388, cdf:CD630_31720, cdc:CD196_2070, tgg:A3K92_07265, tbz:BK011_03200

Subsystem: Glycolysis / Gluconeogenesis